One subsystem of AGORA2 Escherichia coli KTE105, a genome-scale metabolic model of Escherichia coli KTE105, version 2.01: 15 reactions and 19 genes.

1. Erythrose 4-phosphate dehydrogenase, EC 1.2.1.72
   D-Erythrose 4-phosphate + H2O + NAD+ <-> 4-Phospho-D-erythronate + 2 H+ + NADH  (cytosol)
   Genes: 1169373.3.1433.peg

2. Erythronate 4-phosphate (4per) dehydrogenase, EC 1.1.1.290
   4-Phospho-D-erythronate + NAD+ <-> H+ + NADH + 2-Oxo-3-hydroxy-4-phosphobutanoate  (cytosol)
   Genes: 1169373.3.2476_3.peg

3. O-Phospho-4-hydroxy-L-threonine:2-oxoglutarate aminotransferase, EC 2.6.1.52
   L-glutamate + 2-Oxo-3-hydroxy-4-phosphobutanoate <-> 2-Oxoglutarate + O-Phospho-4-hydroxy-L-threonine  (cytosol)
   Genes: 1169373.3.965.peg

4. 4-Hydroxy-L-threonine synthase, EC 4.2.3.1
   H2O + O-Phospho-4-hydroxy-L-threonine -> 4-Hydroxy-L-threonine + phosphate  (cytosol)
   Genes: WP_000781055.1 or WI7_RS22740

5. NAD-dependent threonine 4-phosphate dehydrogenase, EC 1.1.1.262
   NAD+ + O-Phospho-4-hydroxy-L-threonine <-> 2-Amino-3-oxo-4-phosphonooxybutyrate + H+ + NADH  (cytosol)
   Genes: 1169373.3.92_6.peg

6. 4-hydroxythreonine-4-phosphate dehydrogenase, EC 1.1.1.262
   2-Amino-3-oxo-4-phosphonooxybutyrate + H+ -> 3-Amino-2-oxopropyl phosphate + CO2  (cytosol)
   Genes: WI7_RS22500 or WP_000241280.1

7. pyridoxine 5-phosphate synthase, EC 2.6.99.2
   3-Amino-2-oxopropyl phosphate + 1-deoxy-D-xylulose 5-phosphate -> 2 H2O + H+ + Pyridoxine 5-phosphate + phosphate  (cytosol)
   Genes: 1169373.3.2703.peg

8. Pyridoxine 5-Phosphate Oxidase, EC 1.4.3.5
   O2 + Pyridoxine 5-phosphate -> Hydrogen peroxide + Pyridoxal 5-phosphate  (cytosol)
   Genes: 1169373.3.1677.peg

9. Pyridoxal 5-Phosphate Phosphatase, EC 3.1.3.74
   H2O + Pyridoxal 5-phosphate -> phosphate + Pyridoxal  (cytosol)
   Genes: 1169373.3.811_16.peg

10. Pyridoxal Kinase, EC 2.7.1.35
   ATP + Pyridoxal -> ADP + H+ + Pyridoxal 5-phosphate  (cytosol)
   Genes: 1169373.3.1675_11.peg or 1169373.3.2556_11.peg

11. pyridoxine 5-phosphate oxidase (anaerboic, EC 1.4.3.5
   NAD+ + Pyridoxine 5-phosphate -> H+ + NADH + Pyridoxal 5-phosphate  (cytosol)

12. 4-(phosphonooxy)threonine:NAD oxidoreductase
   NAD+ + O-Phospho-4-hydroxy-L-threonine <-> 3-Amino-2-oxopropyl phosphate + CO2 + NADH  (cytosol)
   Genes: WP_000241280.1 or WI7_RS22500

13. Pyridoxamine Kinase, EC 2.7.1.35
   ATP + Pyridoxamine -> ADP + H+ + Pyridoxamine 5-phosphate  (cytosol)
   Genes: (WI7_RS14940 or WI7_RS10725 or WP_001302086.1) or (WP_000241652.1 or WI7_RS22745)

14. Pyridoxamine 5-Phosphate Oxidase, EC 1.4.3.5
   H2O + O2 + Pyridoxamine 5-phosphate -> Hydrogen peroxide + Ammonium + Pyridoxal 5-phosphate  (cytosol)
   Genes: WI7_RS14930

15. Pyridoxine Kinase, EC 2.7.1.35
   ATP + Pyridoxine -> ADP + H+ + Pyridoxine 5-phosphate  (cytosol)
   Genes: (WP_001302086.1 or WI7_RS14940 or WI7_RS10725) or (WI7_RS22745 or WP_000241652.1)

Genes: WP_000781055.1, WI7_RS22740, WI7_RS22500, WP_000241280.1, 1169373.3.1433.peg, 1169373.3.965.peg, 1169373.3.1677.peg, 1169373.3.2703.peg, 1169373.3.2476_3.peg, 1169373.3.92_6.peg, WI7_RS14930, WI7_RS14940, WI7_RS10725, WP_001302086.1, WP_000241652.1, WI7_RS22745, 1169373.3.1675_11.peg, 1169373.3.2556_11.peg, 1169373.3.811_16.peg

Subsystem: Vitamin B6 metabolism